Peptidoglycan biosynthesis in Gardnerella vaginalis
Subsystem of 2702.461 (emmamglass/bacterialvaginosis_interactions), a genome-scale metabolic model of Gardnerella vaginalis. It holds 8 reactions and 6 genes.
The model file names no subsystems; reactions are grouped by the subsystem or pathway that their identifiers have in BiGG, VMH, KEGG or MetaCyc, so a group may be only a fragment of its pathway.
Gene identifiers with a prefix, such as slac:SKTS_14590, appear to be sequence matches in KEGG and can belong to other species.

1. Udp-N-Acetylmuramoyl-L-Alanyl-D-Glutamyl-L-Lysine:Alanyl-D-Alanine Ligase (Adp-Forming), EC 6.3.2.10
   UDP-N-acetylmuramoyl-L-alanyl-D-glutamyl-L-lysine + ATP + Ala-Ala <=> UDP-N-acetylmuramoyl-L-alanyl-D-glutamyl-L-lysyl-D-alanyl-D-alanine + ADP + Phosphate + H+  (cytosol)
   Genes: slac:SKTS_14590 or gva:HMPREF0424_1105

2. Undecaprenyl-diphosphate phosphohydrolase, EC 3.6.1.27
   Bactoprenyl diphosphate + H2O => Phosphate + 2 H+ + Undecaprenylphosphate  (cytosol)
   Genes: slu:KE3_1649

3. Udpmurac(Oyl-L-Ala-D-Gamma-Glu-L-Lys-D-Ala-D-Ala):Undecaprenyl-Phosphate Phospho-N-Acetylmuramoyl-Pentapeptide-Transferase, EC 2.7.8.13
   Undecaprenylphosphate + UDPMurAc(oyl-L-Ala-D-gamma-Glu-L-Lys-D-Ala-D-Ala) <=> MurAc(oyl-L-Ala-D-gamma-Glu-L-Lys-D-Ala-D-Ala)-diphospho- undecaprenol + UMP  (cytosol)
   Genes: gva:HMPREF0424_1104

4. Udp-N-Acetylmuramoyl-L-Alanyl-Gamma-D-Glutamyl-Meso-2,6-Diaminopimeloyl-D-Alanyl-D-Alanine:Undecaprenyl-Phosphate Phospho-N-Acetylmuramoyl-Pentapeptide-Transferase, EC 2.7.8.13
   Undecaprenylphosphate + UDP-N-acetylmuramoyl-L-alanyl-D-glutamyl-6-carboxy-L-lysyl-D-alanyl- D-alanine <=> UMP + Undecaprenyl-diphospho-N-acetylmuramoyl-L-alanyl-D-glutamyl-meso-2-6-diaminopimeloyl-D-alanyl-D-alanine  (cytosol)
   Genes: gva:HMPREF0424_1104

5. Udp-N-Acetyl-D-Glucosamine:Undecaprenyl-Diphospho-N-Acetylmuramoyl-L-Alanyl-Gamma-D-Glutamyl-Meso-2,6-Diaminopimeloyl-D-Alanyl-D-Alanine 4-Beta-N-Acetylglucosaminlytransferase, EC 2.4.1.227
   Undecaprenyl-diphospho-N-acetylmuramoyl-L-alanyl-D-glutamyl-meso-2-6-diaminopimeloyl-D-alanyl-D-alanine + UDP-N-acetylglucosamine <=> Undecaprenyl-diphospho-N-acetylmuramoyl--N-acetylglucosamine-L-ala-D-glu-meso-2-6-diaminopimeloyl-D-ala-D-ala + UDP  (cytosol)
   Genes: gva:HMPREF0424_1101 or lxy:O159_16300

6. Udp-N-Acetyl-D-Glucosamine:N-Acetyl-Alpha-D-Muramyl(Oyl-L-Ala-Gamma-D-Glu-L-Lys-D-Ala-D-Ala)-Diphosphoundecaprenol 4-Beta-N-Acetylglucosaminlytransferase, EC 2.4.1.227
   MurAc(oyl-L-Ala-D-gamma-Glu-L-Lys-D-Ala-D-Ala)-diphospho- undecaprenol + UDP-N-acetylglucosamine <=> Undecaprenyl-diphospho-N-acetylmuramoyl-(N-acetylglucosamine)-L-alanyl-gamma-D-glutamyl-L-lysyl-D-alanyl-D-alanine + UDP  (cytosol)
   Genes: gva:HMPREF0424_1101 or lxy:O159_16300

7. UDP-N-acetylmuramoyl-L-alanyl-D-glutamate:L-lysine ligase, EC 6.3.2.7
   ATP + L-Lysine + UDP-N-acetylmuramoyl-L-alanyl-D-glutamate => UDP-N-acetylmuramoyl-L-alanyl-gamma-D-glutamyl-L-lysine + ADP + Phosphate + H+  (cytosol)

8. UDP-N-acetylmuramoyl-L-alanyl-D-glutamyl-L-lysine:alanyl-D-alanine, EC 6.3.2.10
   ATP + Ala-Ala + UDP-N-acetylmuramoyl-L-alanyl-gamma-D-glutamyl-L-lysine => UDPMurAc(oyl-L-Ala-D-gamma-Glu-L-Lys-D-Ala-D-Ala) + ADP + Phosphate + H+  (cytosol)

Genes: gva:HMPREF0424_1101, lxy:O159_16300, slac:SKTS_14590, gva:HMPREF0424_1105, gva:HMPREF0424_1104, slu:KE3_1649